bin15_IDBA_re-assembly_contigs.fa_assembly.RAST.mdl (vicru93/Community-scale-metabolic-modelling-in-AD): Valine, leucine and isoleucine degradation
Organism: an organism or community that the file does not name
5 reactions.
The model file names no subsystems; reactions are grouped by the subsystem or pathway that their identifiers have in BiGG, VMH, KEGG or MetaCyc, so a group may be only a fragment of its pathway.

reaction | equation | compartment | EC | gene rule | PMID
L-Valine:NAD+ oxidoreductase(deaminating) | NADH + NH3 + H+ + 3-Methyl-2-oxobutanoate -> H2O + NAD + L-Valine | cytosol | 1.4.1.-, 1.4.1.9, 1.4.1.23 | - | -
L-leucine:NAD+ oxidoreductase(deaminating) | NADH + NH3 + H+ + 4MOP -> H2O + NAD + L-Leucine | cytosol | 1.4.1.9 | - | -
acetyl-CoA:propanoyl-CoA 2-C-acetyltransferase | Acetyl-CoA + Propionyl-CoA -> CoA + 2-Methylacetoacetyl-CoA | cytosol | 2.3.1.16, 2.3.1.9 | - | -
(2S,3S)-3-hydroxy-2-methylbutanoyl-CoA:NAD+ oxidoreductase | 2-Methylacetoacetyl-CoA + NADH + H+ -> 2-methyl-3-hydroxy-butyryl-CoA + NAD | cytosol | 1.1.1.35, 1.1.1.178 | - | -
(2S,3S)-3-Hydroxy-2-methylbutanoyl-CoA hydro-liase | 2-methyl-3-hydroxy-butyryl-CoA -> Tiglyl-CoA + H2O | cytosol | 4.2.1.17 | - | -